D-Arginine and D-ornithine metabolism in Rhodopseudomonas palustris (strain BisB18)
Subsystem of Path2Models BMID000000140581, a genome-scale metabolic model of Rhodopseudomonas palustris (strain BisB18). It holds 3 reactions and 1 gene.
The model assigns no subsystems; reactions are grouped by the KEGG pathway of their KEGG reaction, so a group may be only a fragment of its pathway. Arrows are two-way because the pipeline did not curate directions.

reaction | equation | compartment | EC | gene rule | PMID
D-Arginine:2-oxoglutarate aminotransferase | D-argininium(1+) + a 2-oxocarboxylate <=> 5-guanidino-2-oxopentanoate + a D-amino acid | intracellular | 2.6.1.21 | RPC_2581 | -
D-Ornithine:2-oxoglutarate aminotransferase | D-ornithinium(1+) + a 2-oxocarboxylate <=> 5-amino-2-oxopentanoic acid zwitterion + a D-amino acid | intracellular | 2.6.1.21 | RPC_2581 | -
D-Ornithine:oxygen oxidoreductase (deaminating) | NH4(+) + 5-amino-2-oxopentanoic acid zwitterion + hydrogen peroxide <=> D-ornithinium(1+) + H2O + dioxygen | intracellular | 1.4.3.3 | RPC_2581 | -